SRR9221928.asm1 (Gibbons-Lab/2021_microbiome_course_data): Methionine Metabolism
Organism: an organism or community that the file does not name
27 reactions and 18 genes.
The model file names no subsystems; reactions are grouped by the subsystem or pathway that their identifiers have in BiGG, VMH, KEGG or MetaCyc, so a group may be only a fragment of its pathway.

1. Acireductone dioxygenase (ARD_1), EC 1.13.11.54
   1,2-Dihydroxy-5-(methylthio)pent-1-en-3-one + O2 → 4-Methylthio-2-oxobutanoate + Formate + H+  (cytosol)

2. Methionine transaminase (ARAT), EC 2.6.1.5, 2.6.1.57
   4-Methylthio-2-oxobutanoate + L-Glutamate ⇌ 2-Oxoglutarate + H+ + L-Methionine  (cytosol)
   Genes: k141_257_45

3. Methionine adenosyltransferase (METAT), EC 2.5.1.6
   ATP + H2O + L-Methionine → S-Adenosyl-L-methionine + Phosphate + Diphosphate  (cytosol)
   Genes: k141_293_45 or (k141_293_45 and k141_378_38)

4. Cytosine 5 methyltransferase (CYTOM), EC 2.1.1.37
   S-Adenosyl-L-methionine + Cytosine ⇌ 5-Methylcytosine + S-Adenosyl-L-homocysteine + H+  (cytosol)
   Genes: k141_355_8

5. S-adenosylhomocysteine nucleosidase (AHCYSNS), EC 3.2.2.9
   S-Adenosyl-L-homocysteine + H2O → Adenine + S-Ribosyl-L-homocysteine  (cytosol)
   Genes: k141_110_27

6. Adenosylhomocysteinase (AHCi), EC 3.3.1.1
   S-Adenosyl-L-homocysteine + H2O ⇌ Adenosine + L-Homocysteine  (cytosol)
   Genes: k141_129_71

7. Cystathionine beta synthase (CYSTS), EC 4.2.1.22
   L-Homocysteine + L-Serine → L-Cystathionine + H2O  (cytosol)
   Genes: k141_268_187

8. Cystathionine g lyase (CYSTGL), EC 4.4.1.1
   L-Cystathionine + H2O → 2-Oxobutanoate + L-Cysteine + Ammonium  (cytosol)
   Genes: k141_368_149 or k141_378_10

9. Metb1 (rev) (METB1), EC 2.5.1.48
   O Acetyl L homoserine + L-Cysteine ⇌ Acetate + L-Cystathionine + H+  (cytosol)
   Genes: k141_378_10

10. HCYSS2
   Acetate + H+ + L-Homocysteine + Sulfite + Oxidized thioredoxin → O Acetyl L homoserine + Reduced thioredoxin + Thiosulfate  (cytosol)
   Genes: k141_378_10

11. O acetylhomoserine  thiol  lyase (AHSERL), EC 2.5.1.49
   O Acetyl L homoserine + Methanethiol → Acetate + H+ + L-Methionine  (cytosol)
   Genes: k141_378_10 or (k141_268_187 and k141_368_149)

12. Methionine g lyase (METGL), EC 4.4.1.11
   H2O + L-Methionine → 2-Oxobutanoate + Methanethiol + Ammonium  (cytosol)
   Genes: k141_368_149 or k141_378_10

13. Methionine oxidation (spontaneous) (METOX1s)
   Hydrogen peroxide + L-Methionine → H2O + L-Methionine Sulfoxide  (cytosol)
   Genes: none (spontaneous)

14. L-methionine-S-oxide reductase (METSOXR1), EC 1.8.4.13, 1.8.4.14
   L-Methionine Sulfoxide + Reduced thioredoxin → H2O + L-Methionine + Oxidized thioredoxin  (cytosol)
   Genes: k141_257_37 or k141_349_184 or (k141_257_37 and k141_349_184) or (k141_257_37 and k141_369_207)

15. Methionine oxidation 2 (spontaneous) (METOX2s)
   Hydrogen peroxide + L-Methionine → H2O + L-methionine-R-sulfoxide  (cytosol)
   Genes: none (spontaneous)

16. L-methionine-R-sulfoxide reductase (METSOXR2), EC 1.8.4.14
   L-methionine-R-sulfoxide + Reduced thioredoxin → H2O + L-Methionine + Oxidized thioredoxin  (cytosol)
   Genes: k141_257_37 or k141_349_184 or (k141_257_37 and k141_349_184) or (k141_257_37 and k141_369_207)

17. MS_1
   L-Homocysteine + 5 Methyltetrahydropteroyltri L glutamate C25H36N8O12 ⇌ Tetrahydropteroyltri L glutamate C24H34N8O12 + L-Methionine  (cytosol)
   Genes: k141_303_4

18. O acetylhomoserine  thiol  lyase (AHSERL2), EC 2.5.1.49
   O Acetyl L homoserine + Hydrogen sulfide → Acetate + H+ + L-Homocysteine  (cytosol)
   Genes: k141_368_149 or k141_378_10

19. Homocysteine S-methyltransferase (HCYSMT), EC 2.1.1.10
   S-Adenosyl-L-methionine + L-Homocysteine → S-Adenosyl-L-homocysteine + H+ + L-Methionine  (cytosol)
   Genes: k141_304_47 or k141_378_55

20. Methionine synthase (METS), EC 2.1.1.13
   5-Methyltetrahydrofolate + L-Homocysteine → H+ + L-Methionine + 5,6,7,8-Tetrahydrofolate  (cytosol)
   Genes: k141_304_47

21. O succinylhomoserine lyase  H2S (SHSL2), EC 2.5.1.-, 2.5.1.48
   Hydrogen sulfide + O-Succinyl-L-homoserine ⇌ L-Homocysteine + Succinate + H+  (cytosol)
   Genes: k141_368_149 or k141_378_10

22. O-succinylhomoserine lyase (H2S) (SHSL2r), EC 2.5.1.-, 2.5.1.48
   Hydrogen sulfide + O-Succinyl-L-homoserine ⇌ H+ + L-Homocysteine + Succinate  (cytosol)
   Genes: k141_368_149 or k141_378_10

23. Cystathionine b-lyase (CYSTL), EC 4.4.1.8
   L-Cystathionine + H2O → L-Homocysteine + Ammonium + Pyruvate  (cytosol)
   Genes: k141_268_175 or k141_349_224 or k141_378_10

24. O-succinylhomoserine lyase (L-cysteine) (SHSL1), EC 2.5.1.48
   L-Cysteine + O-Succinyl-L-homoserine → L-Cystathionine + H+ + Succinate  (cytosol)
   Genes: k141_368_149 or k141_378_10

25. Homoserine O trans acetylase (HSERTA), EC 2.3.1.31
   Acetyl-CoA + L-Homoserine → O Acetyl L homoserine + CoA  (cytosol)
   Genes: k141_303_252 or k141_378_10

26. Homoserine O-succinyltransferase (HSST), EC 2.3.1.46
   L-Homoserine + Succinyl-CoA → CoA + O-Succinyl-L-homoserine  (cytosol)
   Genes: k141_303_252

27. O succinylhomoserine lyase  elimination   reversible (SHSL4r), EC 2.5.1.48, 4.2.99.9
   H2O + O-Succinyl-L-homoserine → 2-Oxobutanoate + H+ + Ammonium + Succinate  (cytosol)
   Genes: k141_368_149 or k141_378_10

Genes: k141_110_27, k141_129_71, k141_378_10, k141_268_187, k141_368_149, k141_257_45, k141_268_175, k141_349_224, k141_355_8, k141_304_47, k141_378_55, k141_303_252, k141_293_45, k141_378_38, k141_257_37, k141_349_184, k141_369_207, k141_303_4